Pathway: O-Antigen nucleotide sugar biosynthesis - Vibrio anguillarum M3
KEGG pathway lag00541
Organism: Vibrio anguillarum M3 (Prokaryotes > Bacteria > other Gammaproteobacteria > Vibrio)
Projected from a reference pathway through KEGG orthologs, so not all of it need apply to this organism.
Only part of this genome's gene assignments is listed here.
Class: Metabolism > Glycan biosynthesis and metabolism

CMP-KDO biosynthesis, ribulose-5P => CMP-KDO (module M00063, complete in this genome):
1. D-Ribulose 5-phosphate <=> D-Arabinose 5-phosphate. D-Arabinose 5-phosphate <=> D-Ribulose 5-phosphate (R01530, EC 5.3.1.13). Catalysed by arabinose-5-phosphate isomerase: N175_03380.
2. D-Arabinose 5-phosphate => 3-Deoxy-D-manno-octulosonate 8-phosphate. 3-Deoxy-D-manno-octulosonate 8-phosphate + Orthophosphate <=> Phosphoenolpyruvate + D-Arabinose 5-phosphate + H2O (R03254, EC 2.5.1.55). Catalysed by 2-dehydro-3-deoxyphosphooctonate aldolase (KDO 8-P synthase): N175_05155.
3. 3-Deoxy-D-manno-octulosonate 8-phosphate => 3-Deoxy-D-manno-octulosonate. Reaction R03350.
4. 3-Deoxy-D-manno-octulosonate => CMP-3-deoxy-D-manno-octulosonate. Reaction R03351.

Further reactions:
* UDP-N-acetyl-alpha-D-glucosamine => UDP-2-acetamido-4-dehydro-2,6-dideoxyglucose. UDP-N-acetyl-alpha-D-glucosamine <=> UDP-2-acetamido-4-dehydro-2,6-dideoxyglucose + H2O (R10266, EC 4.2.1.135). Catalysed by UDP-N-acetylglucosamine 4,6-dehydratase: N175_02210.
* UDP-glucose => UDP-glucuronate. UDP-glucose + H2O + 2 NAD+ <=> UDP-glucuronate + 2 NADH + 2 H+ (R00286, EC 1.1.1.22). Catalysed by UDPglucose 6-dehydrogenase: N175_02305, N175_10970.
* Sedoheptulose 7-phosphate <=> D-glycero-beta-D-manno-Heptose 7-phosphate (R05645, EC 5.3.1.28). Catalysed by D-sedoheptulose 7-phosphate isomerase: gmhA (N175_04845).
* ADP-D-glycero-beta-D-manno-heptose <=> ADP-L-glycero-beta-D-manno-heptose (R05176, EC 5.1.3.20). Catalysed by ADP-L-glycero-D-manno-heptose 6-epimerase: rfaD (N175_02070).
* dTDP-4-oxo-6-deoxy-D-glucose <=> dTDP-4-dehydro-beta-L-rhamnose (R06514, EC 5.1.3.13). Catalysed by dTDP-4-dehydrorhamnose 3,5-epimerase: N175_02090.
* Sedoheptulose 7-phosphate <=> D-glycero-alpha-D-manno-Heptose 7-phosphate (R09769, EC 5.3.1.28). Catalysed by D-sedoheptulose 7-phosphate isomerase: gmhA.
* UDP-N-acetyl-D-mannosamine => UDP-N-acetyl-D-mannosaminouronate. UDP-N-acetyl-D-mannosamine + 2 NAD+ + H2O <=> UDP-N-acetyl-D-mannosaminouronate + 2 NADH + 2 H+ (R03317, EC 1.1.1.336). Catalysed by UDP-N-acetyl-D-mannosaminuronic acid dehydrogenase: wecC (N175_10975).
* D-Glucose 1-phosphate <=> UDP-glucose. UTP + D-Glucose 1-phosphate <=> Diphosphate + UDP-glucose (R00289, EC 2.7.7.9). Catalysed by UTP--glucose-1-phosphate uridylyltransferase: N175_14045.
* N-Acetyl-alpha-D-glucosamine 1-phosphate => UDP-N-acetyl-alpha-D-glucosamine. UTP + N-Acetyl-alpha-D-glucosamine 1-phosphate <=> Diphosphate + UDP-N-acetyl-alpha-D-glucosamine (R00416, EC 2.7.7.23). Catalysed by bifunctional UDP-N-acetylglucosamine pyrophosphorylase / glucosamine-1-phosphate N-acetyltransferase: glmU (N175_01185).

Modules complete in this genome:
* CMP-KDO biosynthesis, ribulose-5P => CMP-KDO (M00063)
* ADP-LDmanHep biosynthesis, sedoheptulose-7P => ADP-LDmanHep (M00064)
* dTDP-L-Rha biosynthesis, Glc-1P => dTDP-L-Rha (M00793)
* UDP-QuiNAc biosynthesis, UDP-GlcNAc => UDP-QuiNAc (M01009)
